Biosynthesis of amino acids - Heyndrickxia vini
KEGG pathway bvj01230
Organism: Heyndrickxia vini (Prokaryotes > Bacteria > Bacilli > Heyndrickxia)
Genes are placed on KEGG's reference pathway by orthology. The organism may not use every step.
Only part of this genome's gene assignments is listed here.
Class: Pathway map

This map presents a modular architecture of the biosynthesis pathways of twenty amino acids, which may be viewed as consisting of the core part and its extensions. The core part is the KEGG module for conversion of three-carbon compounds from glyceraldehyde-3P to pyruvate, together with the pathways around serine and glycine. This KEGG module is the most conserved one in the KEGG MODULE database and is found in almost all the completely sequenced genomes. The extensions are the pathways containing the reaction modules RM001, RM033, RM032, and RM002 for biosynthesis of branched-chain amino acids (left) and basic amino acids (bottom), and the pathways for biosynthesis of histidine and aromatic amino acids (top right). It is interesting to note that the so-called essential amino acids that cannot be synthesized in human and other organisms generally appear in these extensions. Furthermore, the bottom extension of basic amino acids appears to be most divergent containing multiple pathways for lysine biosynthesis and multiple gene sets for arginine biosynthesis.

Valine/isoleucine biosynthesis, pyruvate => valine / 2-oxobutanoate => isoleucine (module M00019, complete in this genome)
1. Pyruvate => (S)-2-Acetolactate. (S)-2-Acetolactate + CO2 <=> 2 Pyruvate (R00226, EC 2.2.1.6). Catalysed by acetolactate synthase I/II/III large subunit: ilvB (I5776_16280), I5776_16340, I5776_17770; acetolactate synthase I/III small subunit: ilvN (I5776_16275).
2. (S)-2-Acetolactate <=> 3-Hydroxy-3-methyl-2-oxobutanoic acid (R05071, EC 1.1.1.86). Catalysed by ketol-acid reductoisomerase: ilvC (I5776_16270).
3. 3-Hydroxy-3-methyl-2-oxobutanoic acid => (R)-2,3-Dihydroxy-3-methylbutanoate. (R)-2,3-Dihydroxy-3-methylbutanoate + NADP+ <=> 3-Hydroxy-3-methyl-2-oxobutanoic acid + NADPH + H+ (R04440, EC 1.1.1.86). Catalysed by ketol-acid reductoisomerase: ilvC.
Alternative to steps 2-3: (S)-2-Acetolactate => (R)-2,3-Dihydroxy-3-methylbutanoate. (R)-2,3-Dihydroxy-3-methylbutanoate + NADP+ <=> (S)-2-Acetolactate + NADPH + H+ (R04439, EC 1.1.1.86). Catalysed by ketol-acid reductoisomerase: ilvC.
4. (R)-2,3-Dihydroxy-3-methylbutanoate => 3-Methyl-2-oxobutanoic acid. (R)-2,3-Dihydroxy-3-methylbutanoate <=> 3-Methyl-2-oxobutanoic acid + H2O (R04441, EC 4.2.1.9). Catalysed by dihydroxy-acid dehydratase: ilvD (I5776_16285).
5. 3-Methyl-2-oxobutanoic acid <=> L-Valine. L-Valine + 2-Oxoglutarate <=> 3-Methyl-2-oxobutanoic acid + L-Glutamate (R01214, EC 2.6.1.42). Catalysed by branched-chain amino acid aminotransferase: ilvE (I5776_16290), I5776_17255.
6. New starting compound: 2-Oxobutanoate => (S)-2-Aceto-2-hydroxybutanoate. Pyruvate + 2-Oxobutanoate <=> (S)-2-Aceto-2-hydroxybutanoate + CO2 (R08648, EC 2.2.1.6). Catalysed by acetolactate synthase I/II/III large subunit: ilvB, I5776_16340, I5776_17770; acetolactate synthase I/III small subunit: ilvN.
7. (S)-2-Aceto-2-hydroxybutanoate <=> (R)-3-Hydroxy-3-methyl-2-oxopentanoate (R05069, EC 1.1.1.86). Catalysed by ketol-acid reductoisomerase: ilvC.
8. (R)-3-Hydroxy-3-methyl-2-oxopentanoate => (R)-2,3-Dihydroxy-3-methylpentanoate. (R)-2,3-Dihydroxy-3-methylpentanoate + NADP+ <=> (R)-3-Hydroxy-3-methyl-2-oxopentanoate + NADPH + H+ (R05068, EC 1.1.1.86). Catalysed by ketol-acid reductoisomerase: ilvC.
9. (R)-2,3-Dihydroxy-3-methylpentanoate => (S)-3-Methyl-2-oxopentanoic acid. (R)-2,3-Dihydroxy-3-methylpentanoate <=> (S)-3-Methyl-2-oxopentanoic acid + H2O (R05070, EC 4.2.1.9). Catalysed by dihydroxy-acid dehydratase: ilvD.
10. (S)-3-Methyl-2-oxopentanoic acid <=> L-Isoleucine. L-Isoleucine + 2-Oxoglutarate <=> (S)-3-Methyl-2-oxopentanoic acid + L-Glutamate (R02199, EC 2.6.1.42). Catalysed by branched-chain amino acid aminotransferase: ilvE, I5776_17255.

Lysine biosynthesis, acetyl-DAP pathway, aspartate => lysine (module M00525, complete in this genome)
1. L-Aspartate => 4-Phospho-L-aspartate. ATP + L-Aspartate <=> ADP + 4-Phospho-L-aspartate (R00480, EC 2.7.2.4). Catalysed by aspartate kinase: I5776_07160, dapG (I5776_12440), I5776_17930.
2. 4-Phospho-L-aspartate => L-Aspartate 4-semialdehyde. L-Aspartate 4-semialdehyde + Orthophosphate + NADP+ <=> 4-Phospho-L-aspartate + NADPH + H+ (R02291, EC 1.2.1.11). Catalysed by aspartate-semialdehyde dehydrogenase: asd (I5776_12445).
3. L-Aspartate 4-semialdehyde => (2S,4S)-4-Hydroxy-2,3,4,5-tetrahydrodipicolinate. L-Aspartate 4-semialdehyde + Pyruvate <=> (2S,4S)-4-Hydroxy-2,3,4,5-tetrahydrodipicolinate + H2O (R10147, EC 4.3.3.7). Catalysed by 4-hydroxy-tetrahydrodipicolinate synthase: dapA (I5776_12435), hpaI (I5776_15200).
4. (2S,4S)-4-Hydroxy-2,3,4,5-tetrahydrodipicolinate => 2,3,4,5-Tetrahydrodipicolinate. 2,3,4,5-Tetrahydrodipicolinate + NAD+ + H2O <=> (2S,4S)-4-Hydroxy-2,3,4,5-tetrahydrodipicolinate + NADH + H+ (R04198, EC 1.17.1.8). Catalysed by 4-hydroxy-tetrahydrodipicolinate reductase: I5776_09215. Alternatively: 2,3,4,5-Tetrahydrodipicolinate + NADP+ + H2O <=> (2S,4S)-4-Hydroxy-2,3,4,5-tetrahydrodipicolinate + NADPH + H+ (R04199, EC 1.17.1.8). Catalysed by 4-hydroxy-tetrahydrodipicolinate reductase: I5776_09215.
5. 2,3,4,5-Tetrahydrodipicolinate => N-Acetyl-L-2-amino-6-oxopimelate. 2,3,4,5-Tetrahydrodipicolinate + Acetyl-CoA + H2O <=> N-Acetyl-L-2-amino-6-oxopimelate + CoA (R04364, EC 2.3.1.89). Catalysed by tetrahydrodipicolinate N-acetyltransferase: dapD (I5776_13585).
6. N-Acetyl-L-2-amino-6-oxopimelate => N6-Acetyl-LL-2,6-diaminoheptanedioate. N6-Acetyl-LL-2,6-diaminoheptanedioate + 2-Oxoglutarate <=> N-Acetyl-L-2-amino-6-oxopimelate + L-Glutamate (R04467, EC 2.6.1.-). Catalysed by aminotransferase: I5776_13660.
7. N6-Acetyl-LL-2,6-diaminoheptanedioate => LL-2,6-Diaminoheptanedioate. N6-Acetyl-LL-2,6-diaminoheptanedioate + H2O <=> Acetate + LL-2,6-Diaminoheptanedioate (R02733, EC 3.5.1.47). Catalysed by N-acetyldiaminopimelate deacetylase: I5776_13580.
8. LL-2,6-Diaminoheptanedioate <=> meso-2,6-Diaminoheptanedioate (R02735, EC 5.1.1.7). Catalysed by diaminopimelate epimerase: I5776_09665.
9. meso-2,6-Diaminoheptanedioate => L-Lysine. meso-2,6-Diaminoheptanedioate <=> L-Lysine + CO2 (R00451, EC 4.1.1.20). Catalysed by diaminopimelate decarboxylase: lysA (I5776_08865).

Shikimate pathway, phosphoenolpyruvate + erythrose-4P => chorismate (module M00022, complete in this genome)
1. Phosphoenolpyruvate + D-Erythrose 4-phosphate => 2-Dehydro-3-deoxy-D-arabino-heptonate 7-phosphate. Phosphoenolpyruvate + D-Erythrose 4-phosphate + H2O <=> 2-Dehydro-3-deoxy-D-arabino-heptonate 7-phosphate + Orthophosphate (R01826, EC 2.5.1.54). Catalysed by 3-deoxy-7-phosphoheptulonate synthase / chorismate mutase: I5776_06710, I5776_16410.
2. 2-Dehydro-3-deoxy-D-arabino-heptonate 7-phosphate => 3-Dehydroquinate. 2-Dehydro-3-deoxy-D-arabino-heptonate 7-phosphate <=> 3-Dehydroquinate + Orthophosphate (R03083, EC 4.2.3.4). Catalysed by 3-dehydroquinate synthase: I5776_09130.
3. 3-Dehydroquinate => 3-Dehydroshikimate. 3-Dehydroquinate <=> 3-Dehydroshikimate + H2O (R03084, EC 4.2.1.10). Catalysed by 3-dehydroquinate dehydratase II: aroQ (I5776_08350).
4. 3-Dehydroshikimate => Shikimate. Shikimate + NADP+ <=> 3-Dehydroshikimate + NADPH + H+ (R02413, EC 1.1.1.25). Catalysed by shikimate dehydrogenase: aroE (I5776_07830).
5. Shikimate => Shikimate 3-phosphate. ATP + Shikimate <=> ADP + Shikimate 3-phosphate (R02412, EC 2.7.1.71). Catalysed by shikimate kinase: I5776_20470.
6. Shikimate 3-phosphate => 5-O-(1-Carboxyvinyl)-3-phosphoshikimate. Phosphoenolpyruvate + Shikimate 3-phosphate <=> Orthophosphate + 5-O-(1-Carboxyvinyl)-3-phosphoshikimate (R03460, EC 2.5.1.19). Catalysed by 3-phosphoshikimate 1-carboxyvinyltransferase: aroA (I5776_09150).
7. 5-O-(1-Carboxyvinyl)-3-phosphoshikimate => Chorismate. 5-O-(1-Carboxyvinyl)-3-phosphoshikimate <=> Chorismate + Orthophosphate (R01714, EC 4.2.3.5). Catalysed by chorismate synthase: aroC (I5776_09125).

Glycolysis, core module involving three-carbon compounds (module M00002, complete in this genome)
1. Glycerone phosphate <=> D-Glyceraldehyde 3-phosphate. D-Glyceraldehyde 3-phosphate <=> Glycerone phosphate (R01015, EC 5.3.1.1). Catalysed by triosephosphate isomerase (TIM): I5776_05380.
2. D-Glyceraldehyde 3-phosphate <=> 3-Phospho-D-glyceroyl phosphate. D-Glyceraldehyde 3-phosphate + Orthophosphate + NAD+ <=> 3-Phospho-D-glyceroyl phosphate + NADH + H+ (R01061, EC 1.2.1.12, 1.2.1.59). Catalysed by glyceraldehyde 3-phosphate dehydrogenase (phosphorylating): gap (I5776_05370); glyceraldehyde-3-phosphate dehydrogenase (NAD(P)+) (phosphorylating): I5776_06995. Alternatively: D-Glyceraldehyde 3-phosphate + Orthophosphate + NADP+ <=> 3-Phospho-D-glyceroyl phosphate + NADPH + H+ (R01063, EC 1.2.1.59). Catalysed by glyceraldehyde-3-phosphate dehydrogenase (NAD(P)+) (phosphorylating): I5776_06995.
3. 3-Phospho-D-glyceroyl phosphate <=> 3-Phospho-D-glycerate. ATP + 3-Phospho-D-glycerate <=> ADP + 3-Phospho-D-glyceroyl phosphate (R01512, EC 2.7.2.3). Catalysed by phosphoglycerate kinase: I5776_05375.
4. 3-Phospho-D-glycerate <=> 2-Phospho-D-glycerate. 2-Phospho-D-glycerate <=> 3-Phospho-D-glycerate (R01518, EC 5.4.2.11, 5.4.2.12). Catalysed by 2,3-bisphosphoglycerate-dependent phosphoglycerate mutase: I5776_11155, I5776_11830, I5776_16970; 2,3-bisphosphoglycerate-independent phosphoglycerate mutase: I5776_05385; 2,3-bisphosphoglycerate-dependent phosphoglycerate mutase: I5776_04540.
5. 2-Phospho-D-glycerate <=> Phosphoenolpyruvate. 2-Phospho-D-glycerate <=> Phosphoenolpyruvate + H2O (R00658, EC 4.2.1.11). Catalysed by enolase 1/2/3: eno (I5776_05390).
6. Phosphoenolpyruvate => Pyruvate. ATP + Pyruvate <=> ADP + Phosphoenolpyruvate (R00200, EC 2.7.1.40). Catalysed by pyruvate kinase: pyk (I5776_06940).

Tryptophan biosynthesis, chorismate => tryptophan (module M00023, complete in this genome)
1. Chorismate => Anthranilate. Chorismate + Ammonia <=> Anthranilate + Pyruvate + H2O (R00985, EC 4.1.3.27). Catalysed by anthranilate synthase component I: trpE (I5776_16220); anthranilate synthase component II: I5776_16215. Alternatively: Chorismate + L-Glutamine <=> Anthranilate + Pyruvate + L-Glutamate (R00986, EC 4.1.3.27). Catalysed by anthranilate synthase component I: trpE; anthranilate synthase component II: I5776_16215.
2. Anthranilate => N-(5-Phospho-D-ribosyl)anthranilate. N-(5-Phospho-D-ribosyl)anthranilate + Diphosphate <=> Anthranilate + 5-Phospho-alpha-D-ribose 1-diphosphate (R01073, EC 2.4.2.18). Catalysed by anthranilate phosphoribosyltransferase: trpD (I5776_16210).
3. N-(5-Phospho-D-ribosyl)anthranilate <=> 1-(2-Carboxyphenylamino)-1-deoxy-D-ribulose 5-phosphate (R03509, EC 5.3.1.24). Catalysed by phosphoribosylanthranilate isomerase: I5776_16200.
4. 1-(2-Carboxyphenylamino)-1-deoxy-D-ribulose 5-phosphate => Indoleglycerol phosphate. 1-(2-Carboxyphenylamino)-1-deoxy-D-ribulose 5-phosphate <=> Indoleglycerol phosphate + CO2 + H2O (R03508, EC 4.1.1.48). Catalysed by indole-3-glycerol phosphate synthase: trpC (I5776_16205).
5. Indoleglycerol phosphate => L-Tryptophan. L-Serine + Indoleglycerol phosphate <=> L-Tryptophan + D-Glyceraldehyde 3-phosphate + H2O (R02722, EC 4.2.1.20). Catalysed by tryptophan synthase alpha chain: I5776_16190; tryptophan synthase beta chain: trpB (I5776_16195).

Threonine biosynthesis, aspartate => homoserine => threonine (module M00018, complete in this genome)
1. L-Aspartate => 4-Phospho-L-aspartate. Reaction R00480 (I5776_07160, dapG, I5776_17930), as in step 1 of module M00525.
2. 4-Phospho-L-aspartate => L-Aspartate 4-semialdehyde. Reaction R02291 (asd), as in step 2 of module M00525.
3. L-Aspartate 4-semialdehyde => L-Homoserine. L-Homoserine + NAD+ <=> L-Aspartate 4-semialdehyde + NADH + H+ (R01773, EC 1.1.1.3). Catalysed by homoserine dehydrogenase: I5776_04980, I5776_16295. Alternatively: L-Homoserine + NADP+ <=> L-Aspartate 4-semialdehyde + NADPH + H+ (R01775, EC 1.1.1.3). Catalysed by homoserine dehydrogenase: I5776_04980, I5776_16295.
4. L-Homoserine => O-Phospho-L-homoserine. ATP + L-Homoserine <=> ADP + O-Phospho-L-homoserine (R01771, EC 2.7.1.39). Catalysed by homoserine kinase: I5776_16305.
5. O-Phospho-L-homoserine => L-Threonine. O-Phospho-L-homoserine + H2O <=> L-Threonine + Orthophosphate (R01466, EC 4.2.3.1). Catalysed by threonine synthase: I5776_16300.

Ornithine biosynthesis, glutamate => ornithine (module M00028, complete in this genome)
1. L-Glutamate => N-Acetyl-L-glutamate. Acetyl-CoA + L-Glutamate <=> CoA + N-Acetyl-L-glutamate (R00259, EC 2.3.1.1). Catalysed by glutamate N-acetyltransferase / amino-acid N-acetyltransferase: argJ (I5776_12005).
2. N-Acetyl-L-glutamate => N-Acetyl-L-glutamate 5-phosphate. ATP + N-Acetyl-L-glutamate <=> ADP + N-Acetyl-L-glutamate 5-phosphate (R02649, EC 2.7.2.8). Catalysed by acetylglutamate kinase: argB (I5776_12000).
3. N-Acetyl-L-glutamate 5-phosphate => N-Acetyl-L-glutamate 5-semialdehyde. N-Acetyl-L-glutamate 5-semialdehyde + Orthophosphate + NADP+ <=> N-Acetyl-L-glutamate 5-phosphate + NADPH + H+ (R03443, EC 1.2.1.38). Catalysed by N-acetyl-gamma-glutamyl-phosphate reductase: I5776_12010.
4. N-Acetyl-L-glutamate 5-semialdehyde => N-Acetylornithine. N-Acetylornithine + 2-Oxoglutarate <=> N-Acetyl-L-glutamate 5-semialdehyde + L-Glutamate (R02283, EC 2.6.1.11). Catalysed by acetylornithine/N-succinyldiaminopimelate aminotransferase: I5776_11995.
5. N-Acetylornithine => L-Ornithine. N-Acetylornithine + L-Glutamate <=> L-Ornithine + N-Acetyl-L-glutamate (R02282, EC 2.3.1.35). Catalysed by glutamate N-acetyltransferase / amino-acid N-acetyltransferase: argJ.

Pentose phosphate pathway, non-oxidative phase, fructose-6P => ribose-5P (module M00007, complete in this genome)
1. D-Fructose 6-phosphate + D-Glyceraldehyde 3-phosphate <=> D-Erythrose 4-phosphate + D-Xylulose 5-phosphate (R01067, EC 2.2.1.1). Catalysed by transketolase: tkt (I5776_12125).
2. D-Erythrose 4-phosphate + D-Fructose 6-phosphate <=> Sedoheptulose 7-phosphate + D-Glyceraldehyde 3-phosphate. Sedoheptulose 7-phosphate + D-Glyceraldehyde 3-phosphate <=> D-Erythrose 4-phosphate + D-Fructose 6-phosphate (R08575, EC 2.2.1.2). Catalysed by transaldolase: fsa (I5776_20070).
3. Sedoheptulose 7-phosphate + D-Glyceraldehyde 3-phosphate <=> D-Ribose 5-phosphate + D-Xylulose 5-phosphate (R01641, EC 2.2.1.1). Catalysed by transketolase: tkt.
4. D-Xylulose 5-phosphate <=> D-Ribulose 5-phosphate. D-Ribulose 5-phosphate <=> D-Xylulose 5-phosphate (R01529, EC 5.1.3.1). Catalysed by ribulose-phosphate 3-epimerase: I5776_12955.
5. D-Ribulose 5-phosphate <=> D-Ribose 5-phosphate. D-Ribose 5-phosphate <=> D-Ribulose 5-phosphate (R01056, EC 5.3.1.6). Catalysed by ribose 5-phosphate isomerase B: rpiB (I5776_19995).

Citrate cycle, first carbon oxidation, oxaloacetate => 2-oxoglutarate (module M00010, complete in this genome)
1. Oxaloacetate + Acetyl-CoA => Citrate. Citrate + CoA <=> Acetyl-CoA + H2O + Oxaloacetate (R00351, EC 2.3.3.1, 2.3.3.5). Catalysed by citrate synthase: I5776_01935; 2-methylcitrate synthase: citZ (I5776_06955).
2. Citrate => Isocitrate. Citrate <=> cis-Aconitate + H2O (R01325, EC 4.2.1.3). Catalysed by aconitate hydratase A / 2-methylisocitrate dehydratase: acnA (I5776_10385). Then: Isocitrate <=> cis-Aconitate + H2O (R01900, EC 4.2.1.3). Catalysed by aconitate hydratase A / 2-methylisocitrate dehydratase: acnA. Alternatively: Citrate <=> Isocitrate (R01324, EC 4.2.1.3). Catalysed by aconitate hydratase A / 2-methylisocitrate dehydratase: acnA.
3. Isocitrate => 2-Oxoglutarate. Isocitrate + NADP+ <=> Oxalosuccinate + NADPH + H+ (R01899, EC 1.1.1.42). Catalysed by isocitrate dehydrogenase: icd (I5776_06960). Then: Oxalosuccinate <=> 2-Oxoglutarate + CO2 (R00268, EC 1.1.1.42). Catalysed by isocitrate dehydrogenase: icd. Alternatively: Isocitrate + NADP+ <=> 2-Oxoglutarate + CO2 + NADPH + H+ (R00267, EC 1.1.1.42). Catalysed by isocitrate dehydrogenase: icd.

Arginine biosynthesis, ornithine => arginine (module M00844, complete in this genome)
1. Carbamoyl phosphate + L-Ornithine => L-Citrulline. Carbamoyl phosphate + L-Ornithine <=> Orthophosphate + L-Citrulline (R01398, EC 2.1.3.3). Catalysed by ornithine carbamoyltransferase: argF (I5776_11980).
2. L-Citrulline + L-Aspartate => N-(L-Arginino)succinate. ATP + L-Citrulline + L-Aspartate <=> AMP + Diphosphate + N-(L-Arginino)succinate (R01954, EC 6.3.4.5). Catalysed by argininosuccinate synthase: I5776_11975.
3. N-(L-Arginino)succinate => L-Arginine + Fumarate. N-(L-Arginino)succinate <=> Fumarate + L-Arginine (R01086, EC 4.3.2.1). Catalysed by argininosuccinate lyase: argH (I5776_03865), argH (I5776_11970).

Cysteine biosynthesis, serine => cysteine (module M00021, complete in this genome)
1. L-Serine => O-Acetyl-L-serine. L-Serine + Acetyl-CoA <=> O-Acetyl-L-serine + CoA (R00586, EC 2.3.1.30). Catalysed by serine O-acetyltransferase: cysE (I5776_00565).
2. O-Acetyl-L-serine + Hydrogen sulfide => L-Cysteine. O-Acetyl-L-serine + Hydrogen sulfide <=> L-Cysteine + Acetate (R00897, EC 2.5.1.47). Catalysed by cysteine synthase: cysK (I5776_00410).

Lysine biosynthesis, succinyl-DAP pathway, aspartate => lysine (module M00016, partly present)
1. L-Aspartate => 4-Phospho-L-aspartate. Reaction R00480 (I5776_07160, dapG, I5776_17930), as in step 1 of module M00525.
2. 4-Phospho-L-aspartate => L-Aspartate 4-semialdehyde. Reaction R02291 (asd), as in step 2 of module M00525.
3. L-Aspartate 4-semialdehyde => (2S,4S)-4-Hydroxy-2,3,4,5-tetrahydrodipicolinate. Reaction R10147 (dapA, hpaI), as in step 3 of module M00525.
4. (2S,4S)-4-Hydroxy-2,3,4,5-tetrahydrodipicolinate => 2,3,4,5-Tetrahydrodipicolinate. Reaction R04198 (I5776_09215), as in step 4 of module M00525. Alternatively: Reaction R04199 (I5776_09215), as in step 4 of module M00525.
5. 2,3,4,5-Tetrahydrodipicolinate => N-Succinyl-2-L-amino-6-oxoheptanedioate. Reaction R04365.
6. N-Succinyl-2-L-amino-6-oxoheptanedioate => N-Succinyl-LL-2,6-diaminoheptanedioate. N-Succinyl-LL-2,6-diaminoheptanedioate + 2-Oxoglutarate <=> N-Succinyl-2-L-amino-6-oxoheptanedioate + L-Glutamate (R04475, EC 2.6.1.17). Catalysed by acetylornithine/N-succinyldiaminopimelate aminotransferase: I5776_11995.
7. N-Succinyl-LL-2,6-diaminoheptanedioate => LL-2,6-Diaminoheptanedioate. N-Succinyl-LL-2,6-diaminoheptanedioate + H2O <=> Succinate + LL-2,6-Diaminoheptanedioate (R02734, EC 3.5.1.18). Catalysed by succinyl-diaminopimelate desuccinylase: pepV (I5776_06605).
8. LL-2,6-Diaminoheptanedioate => meso-2,6-Diaminoheptanedioate. Reaction R02735 (I5776_09665), as in step 8 of module M00525.
9. meso-2,6-Diaminoheptanedioate => L-Lysine. Reaction R00451 (lysA), as in step 9 of module M00525.

Histidine biosynthesis, PRPP => histidine (module M00026, partly present)
1. 5-Phospho-alpha-D-ribose 1-diphosphate => 1-(5-Phospho-D-ribosyl)-ATP. 1-(5-Phospho-D-ribosyl)-ATP + Diphosphate <=> ATP + 5-Phospho-alpha-D-ribose 1-diphosphate (R01071, EC 2.4.2.17). Catalysed by ATP phosphoribosyltransferase: I5776_10025; ATP phosphoribosyltransferase regulatory subunit: I5776_10020.
2. 1-(5-Phospho-D-ribosyl)-ATP => Phosphoribosyl-AMP. 1-(5-Phospho-D-ribosyl)-ATP + H2O <=> Phosphoribosyl-AMP + Diphosphate (R04035, EC 3.6.1.31). Catalysed by phosphoribosyl-AMP cyclohydrolase / phosphoribosyl-ATP pyrophosphohydrolase: I5776_10055.
3. Phosphoribosyl-AMP => 5-(5-Phospho-D-ribosylaminoformimino)-1-(5-phosphoribosyl)-imidazole-4-carboxamide. Phosphoribosyl-AMP + H2O <=> 5-(5-Phospho-D-ribosylaminoformimino)-1-(5-phosphoribosyl)-imidazole-4-carboxamide (R04037, EC 3.5.4.19). Catalysed by phosphoribosyl-AMP cyclohydrolase / phosphoribosyl-ATP pyrophosphohydrolase: I5776_10055.
4. 5-(5-Phospho-D-ribosylaminoformimino)-1-(5-phosphoribosyl)-imidazole-4-carboxamide <=> N-(5'-Phospho-D-1'-ribulosylformimino)-5-amino-1-(5''-phospho-D-ribosyl)-4-imidazolecarboxamide (R04640, EC 5.3.1.16). Catalysed by phosphoribosylformimino-5-aminoimidazole carboxamide ribotide isomerase: hisA (I5776_10045).
5. N-(5'-Phospho-D-1'-ribulosylformimino)-5-amino-1-(5''-phospho-D-ribosyl)-4-imidazolecarboxamide => D-erythro-1-(Imidazol-4-yl)glycerol 3-phosphate. N-(5'-Phospho-D-1'-ribulosylformimino)-5-amino-1-(5''-phospho-D-ribosyl)-4-imidazolecarboxamide + L-Glutamine <=> D-erythro-1-(Imidazol-4-yl)glycerol 3-phosphate + 1-(5'-Phosphoribosyl)-5-amino-4-imidazolecarboxamide + L-Glutamate (R04558, EC 4.3.2.10). Catalysed by imidazole glycerol-phosphate synthase subunit HisF: hisF (I5776_10050); imidazole glycerol-phosphate synthase subunit HisH: hisH (I5776_10040).
6. D-erythro-1-(Imidazol-4-yl)glycerol 3-phosphate => 3-(Imidazol-4-yl)-2-oxopropyl phosphate. D-erythro-1-(Imidazol-4-yl)glycerol 3-phosphate <=> 3-(Imidazol-4-yl)-2-oxopropyl phosphate + H2O (R03457, EC 4.2.1.19). Catalysed by imidazoleglycerol-phosphate dehydratase: hisB (I5776_10035).
7. 3-(Imidazol-4-yl)-2-oxopropyl phosphate => L-Histidinol phosphate. L-Histidinol phosphate + 2-Oxoglutarate <=> 3-(Imidazol-4-yl)-2-oxopropyl phosphate + L-Glutamate (R03243, EC 2.6.1.9). Catalysed by histidinol-phosphate aminotransferase: I5776_09140.
8. L-Histidinol phosphate => L-Histidinol. Reaction R03013.
9. L-Histidinol => L-Histidinal. L-Histidinol + NAD+ <=> L-Histidinal + NADH + H+ (R03012, EC 1.1.1.23). Catalysed by histidinol dehydrogenase: hisD (I5776_10030).
10. L-Histidinal => L-Histidine. L-Histidinal + H2O + NAD+ <=> L-Histidine + NADH + H+ (R01163, EC 1.1.1.23). Catalysed by histidinol dehydrogenase: hisD.

Methionine biosynthesis, aspartate => homoserine => methionine (module M00017, partly present)
1. L-Aspartate => 4-Phospho-L-aspartate. Reaction R00480 (I5776_07160, dapG, I5776_17930), as in step 1 of module M00525.
2. 4-Phospho-L-aspartate => L-Aspartate 4-semialdehyde. Reaction R02291 (asd), as in step 2 of module M00525.
3. L-Aspartate 4-semialdehyde => L-Homoserine. Reaction R01773 (I5776_04980, I5776_16295), as in step 3 of module M00018. Alternatively: Reaction R01775 (I5776_04980, I5776_16295), as in step 3 of module M00018.
4. L-Homoserine => O-Succinyl-L-homoserine. Succinyl-CoA + L-Homoserine <=> CoA + O-Succinyl-L-homoserine (R01777, EC 2.3.1.46). Catalysed by homoserine O-acetyltransferase/O-succinyltransferase: I5776_03335; homoserine O-succinyltransferase/O-acetyltransferase: metA (I5776_18220).
5. O-Succinyl-L-homoserine => L-Cystathionine. Reaction R03260.
6. From the product of step 3: L-Homoserine => O-Phospho-L-homoserine. Reaction R01771 (I5776_16305), as in step 4 of module M00018.
7. O-Phospho-L-homoserine => L-Cystathionine. Reaction R13363.
8. L-Cystathionine => L-Homocysteine. L-Cystathionine + H2O <=> L-Homocysteine + Ammonia + Pyruvate (R01286, EC 4.4.1.13). Catalysed by cysteine-S-conjugate beta-lyase: I5776_03315, I5776_20345.
9. L-Homocysteine => L-Methionine. Reaction R00946 or R04405.

Cysteine biosynthesis, methionine => cysteine (module M00609, partly present)
1. L-Methionine => S-Adenosyl-L-methionine. Reaction R00177.
2. S-Adenosyl-L-methionine => S-Adenosyl-L-homocysteine. Reaction R10404.
3. S-Adenosyl-L-homocysteine => S-Ribosyl-L-homocysteine. S-Adenosyl-L-homocysteine + H2O <=> S-Ribosyl-L-homocysteine + Adenine (R00194, EC 3.2.2.9). Catalysed by adenosylhomocysteine nucleosidase: mtnN (I5776_07770).
4. S-Ribosyl-L-homocysteine => L-Homocysteine. S-Ribosyl-L-homocysteine <=> (S)-4,5-Dihydroxypentane-2,3-dione + L-Homocysteine (R01291, EC 4.4.1.21). Catalysed by S-ribosylhomocysteine lyase: I5776_19225.
5. L-Homocysteine => L-Cystathionine. O-Acetyl-L-serine + L-Homocysteine <=> L-Cystathionine + Acetate (R10305, EC 2.5.1.134). Catalysed by cystathionine beta-synthase (O-acetyl-L-serine): I5776_17575.
6. L-Cystathionine => L-Cysteine. L-Cystathionine + H2O <=> L-Cysteine + Ammonia + 2-Oxobutanoate (R01001, EC 4.4.1.1). Catalysed by cystathionine gamma-lyase / homocysteine desulfhydrase: I5776_17570.

Phenylalanine biosynthesis, chorismate => phenylpyruvate => phenylalanine (module M00024, partly present)
1. Chorismate <=> Prephenate (R01715, EC 5.4.99.5). Catalysed by chorismate mutase: aroH (I5776_09135); chorismate mutase: I5776_07485; 3-deoxy-7-phosphoheptulonate synthase / chorismate mutase: I5776_06710, I5776_16410.
2. Prephenate => Phenylpyruvate. Prephenate <=> Phenylpyruvate + H2O + CO2 (R01373, EC 4.2.1.51). Catalysed by prephenate dehydratase: pheA (I5776_07490).
3. Phenylpyruvate => L-Phenylalanine. L-Phenylalanine + 2-Oxoglutarate <=> Phenylpyruvate + L-Glutamate (R00694, EC 2.6.1.1, 2.6.1.9). Catalysed by aspartate aminotransferase: I5776_09275; histidinol-phosphate aminotransferase: I5776_09140.

Tyrosine biosynthesis, chorismate => HPP => tyrosine (module M00025, partly present)
1. Chorismate => Prephenate. Reaction R01715 (aroH, I5776_07485, I5776_06710, I5776_16410), as in step 1 of module M00024.
2. Prephenate => 3-(4-Hydroxyphenyl)pyruvate. Prephenate + NAD+ <=> 3-(4-Hydroxyphenyl)pyruvate + CO2 + NADH + H+ (R01728, EC 1.3.1.12). Catalysed by prephenate dehydrogenase: I5776_09145.
3. 3-(4-Hydroxyphenyl)pyruvate => L-Tyrosine. L-Tyrosine + 2-Oxoglutarate <=> 3-(4-Hydroxyphenyl)pyruvate + L-Glutamate (R00734, EC 2.6.1.1, 2.6.1.9). Catalysed by aspartate aminotransferase: I5776_09275; histidinol-phosphate aminotransferase: I5776_09140.

Isoleucine biosynthesis, pyruvate => 2-oxobutanoate (module M00535, partly present)
1. Pyruvate => (R)-2-Methylmalate. Reaction R07399.
2. (R)-2-Methylmalate => 2-Methylmaleate. (R)-2-Methylmalate <=> 2-Methylmaleate + H2O (R03896, EC 4.2.1.35). Catalysed by 3-isopropylmalate/(R)-2-methylmalate dehydratase large subunit: leuC (I5776_16255); 3-isopropylmalate/(R)-2-methylmalate dehydratase small subunit: leuD (I5776_16250).
3. 2-Methylmaleate => D-erythro-3-Methylmalate. 2-Methylmaleate + H2O <=> D-erythro-3-Methylmalate (R03898, EC 4.2.1.35). Catalysed by 3-isopropylmalate/(R)-2-methylmalate dehydratase large subunit: leuC; 3-isopropylmalate/(R)-2-methylmalate dehydratase small subunit: leuD.
4. D-erythro-3-Methylmalate => 2-Oxobutanoate. 2-Oxobutanoate + CO2 + NADH + H+ <=> D-erythro-3-Methylmalate + NAD+ (R00994, EC 1.1.1.85). Catalysed by 3-isopropylmalate dehydrogenase: I5776_05450, leuB (I5776_16260).

Formaldehyde assimilation, ribulose monophosphate pathway (module M00345, partly present)
1. D-Ribulose 5-phosphate + Formaldehyde <=> D-arabino-Hex-3-ulose 6-phosphate. Reaction R05338.
2. D-arabino-Hex-3-ulose 6-phosphate <=> D-Fructose 6-phosphate. Reaction R05339.
3. D-Fructose 6-phosphate <=> D-Fructose 1,6-bisphosphate. ATP + D-Fructose 6-phosphate <=> ADP + D-Fructose 1,6-bisphosphate (R00756, EC 2.7.1.11). Catalysed by 6-phosphofructokinase 1: pfkA (I5776_06935).
4. D-Fructose 1,6-bisphosphate <=> D-Glyceraldehyde 3-phosphate. D-Fructose 1,6-bisphosphate <=> Glycerone phosphate + D-Glyceraldehyde 3-phosphate (R01068, EC 4.1.2.13). Catalysed by fructose-bisphosphate aldolase, class II: I5776_20075.

Further reactions
2,3,4,5-Tetrahydrodipicolinate => LL-2,6-Diaminoheptanedioate. LL-2,6-Diaminoheptanedioate + 2-Oxoglutarate <=> 2,3,4,5-Tetrahydrodipicolinate + L-Glutamate + H2O (R07613, EC 2.6.1.83). Catalysed by LL-diaminopimelate aminotransferase: I5776_17775.
L-Arginine => L-Ornithine + Urea. L-Arginine + H2O <=> L-Ornithine + Urea (R00551, EC 3.5.3.1). Catalysed by arginase: rocF (I5776_01010).
(S)-1-Pyrroline-5-carboxylate => L-Proline. L-Proline + NADP+ <=> (S)-1-Pyrroline-5-carboxylate + NADPH + H+ (R01251, EC 1.5.1.2). Catalysed by pyrroline-5-carboxylate reductase: proC (I5776_08615), proC (I5776_10545).
3-Phospho-D-glycerate <=> 3-Phosphonooxypyruvate. 3-Phospho-D-glycerate + NAD+ <=> 3-Phosphonooxypyruvate + NADH + H+ (R01513, EC 1.1.1.95). Catalysed by D-3-phosphoglycerate dehydrogenase / 2-oxoglutarate reductase: I5776_16235.
L-Arogenate => L-Phenylalanine. L-Arogenate <=> L-Phenylalanine + H2O + CO2 (R00691, EC 4.2.1.51). Catalysed by prephenate dehydratase: pheA.
D-Ribose 5-phosphate => 5-Phospho-alpha-D-ribose 1-diphosphate. ATP + D-Ribose 5-phosphate <=> AMP + 5-Phospho-alpha-D-ribose 1-diphosphate (R01049, EC 2.7.6.1). Catalysed by ribose-phosphate pyrophosphokinase: I5776_00290.
Pyruvate => Oxaloacetate. ATP + Pyruvate + HCO3- <=> ADP + Orthophosphate + Oxaloacetate (R00344, EC 6.4.1.1). Catalysed by pyruvate carboxylase: pyc (I5776_13405).
3-Methyl-2-oxobutanoic acid => alpha-Isopropylmalate. alpha-Isopropylmalate + CoA <=> Acetyl-CoA + 3-Methyl-2-oxobutanoic acid + H2O (R01213, EC 2.3.3.13). Catalysed by 2-isopropylmalate synthase: I5776_16265.
alpha-Isopropylmalate => (2R,3S)-3-Isopropylmalate. (2R,3S)-3-Isopropylmalate <=> alpha-Isopropylmalate (R10170, EC 4.2.1.33). Catalysed by 3-isopropylmalate/(R)-2-methylmalate dehydratase large subunit: leuC; 3-isopropylmalate/(R)-2-methylmalate dehydratase small subunit: leuD.
(2R,3S)-3-Isopropylmalate => 4-Methyl-2-oxopentanoate. (2R,3S)-3-Isopropylmalate + NAD+ <=> 4-Methyl-2-oxopentanoate + CO2 + NADH + H+ (R10052, EC 1.1.1.85). Catalysed by 3-isopropylmalate dehydrogenase: I5776_05450, leuB.
L-Aspartate <=> Oxaloacetate. L-Aspartate + 2-Oxoglutarate <=> Oxaloacetate + L-Glutamate (R00355, EC 2.6.1.1). Catalysed by aspartate aminotransferase: I5776_09275.
L-Aspartate => L-Asparagine. ATP + L-Aspartate + L-Glutamine + H2O <=> AMP + Diphosphate + L-Asparagine + L-Glutamate (R00578, EC 6.3.5.4). Catalysed by asparagine synthase (glutamine-hydrolysing): asnB (I5776_06520), asnB (I5776_20420).
L-Glutamate => L-Glutamine. ATP + L-Glutamate + Ammonia <=> ADP + Orthophosphate + L-Glutamine (R00253, EC 6.3.1.2). Catalysed by glutamine synthetase: glnA (I5776_12155).
L-Glutamine => L-Glutamate. 2 L-Glutamate + NADP+ <=> L-Glutamine + 2-Oxoglutarate + NADPH + H+ (R00114, EC 1.4.1.13). Catalysed by glutamate synthase (NADPH) large chain: gltB (I5776_16145); glutamate synthase (NADPH) small chain: I5776_16150.
L-Threonine <=> Glycine. L-Threonine <=> Glycine + Acetaldehyde (R00751, EC 4.1.2.48). Catalysed by threonine aldolase: I5776_18720.
Glycine <=> L-Serine. 5,10-Methylenetetrahydrofolate + Glycine + H2O <=> Tetrahydrofolate + L-Serine (R00945, EC 2.1.2.1). Catalysed by glycine hydroxymethyltransferase: I5776_19985.
L-Serine => Pyruvate. L-Serine <=> Pyruvate + Ammonia (R00220, EC 4.3.1.17). Catalysed by L-serine dehydratase: sdaAA (I5776_12920), sdaAB (I5776_12925).
(S)-1-Pyrroline-5-carboxylate => L-Proline. L-Proline + NAD+ <=> (S)-1-Pyrroline-5-carboxylate + NADH + H+ (R01248, EC 1.5.1.2). Catalysed by pyrroline-5-carboxylate reductase: proC.
O-Phospho-L-serine => L-Cysteine. O-Phospho-L-serine + Hydrogen sulfide <=> L-Cysteine + Orthophosphate (R07274, EC 2.5.1.47). Catalysed by cysteine synthase: cysK.
L-Histidinol => L-Histidine. L-Histidinol + 2 NAD+ + H2O <=> L-Histidine + 2 NADH + 2 H+ (R01158, EC 1.1.1.23). Catalysed by histidinol dehydrogenase: hisD.
L-Leucine <=> 4-Methyl-2-oxopentanoate. L-Leucine + 2-Oxoglutarate <=> 4-Methyl-2-oxopentanoate + L-Glutamate (R01090, EC 2.6.1.42). Catalysed by branched-chain amino acid aminotransferase: ilvE, I5776_17255.

Modules complete in this genome
Lysine biosynthesis, DAP aminotransferase pathway, aspartate => lysine (M00527)
Valine/isoleucine biosynthesis, pyruvate => valine / 2-oxobutanoate => isoleucine (M00019)
Cysteine biosynthesis, serine => cysteine (M00021)
Shikimate pathway, phosphoenolpyruvate + erythrose-4P => chorismate (M00022)
Tryptophan biosynthesis, chorismate => tryptophan (M00023)
Ornithine biosynthesis, glutamate => ornithine (M00028)
Citrate cycle, first carbon oxidation, oxaloacetate => 2-oxoglutarate (M00010)
Glycolysis, core module involving three-carbon compounds (M00002)
PRPP biosynthesis, ribose-5P => PRPP (M00005)
Lysine biosynthesis, acetyl-DAP pathway, aspartate => lysine (M00525)
Pentose phosphate pathway, non-oxidative phase, fructose-6P => ribose-5P (M00007)
Threonine biosynthesis, aspartate => homoserine => threonine (M00018)
Leucine biosynthesis, 2-oxoisovalerate => 2-oxoisocaproate (M00432)
Arginine biosynthesis, ornithine => arginine (M00844)
